Pantothenate and CoA biosynthesis in Salmonella typhimurium (strain D23580)
Subsystem of Path2Models BMID000000140886, a genome-scale metabolic model of Salmonella typhimurium (strain D23580). It holds 22 reactions and 45 genes.
The model assigns no subsystems; reactions are grouped by the KEGG pathway of their KEGG reaction, so a group may be only a fragment of its pathway. Arrows are two-way because the pipeline did not curate directions.

- H(+) + 2 pyruvate <-> CO(2) + 2-acetyllactate in the intracellular. pyruvate:pyruvate acetaldehydetransferase (decarboxylating) (EC 2.2.1.6, 4.1.3.18), encoded by STMMW_01221 or STMMW_01231 or STMMW_37841 or STMMW_37851 or STMMW_38761 or STMMW_38771 or MetaCyc_GH9O_146_MONOMER or MetaCyc_GH9O_147_MONOMER or MetaCyc_GH9O_4707_MONOMER or MetaCyc_GH9O_4708_MONOMER or MetaCyc_GH9O_4836_MONOMER or MetaCyc_GH9O_4837_MONOMER.
- H(+) + 2-acetyllactate + NADPH <-> NADP(+) + 2,3-dihydroxy-3-methylbutanoate in the intracellular. 2,3-Dihydroxy-3-methylbutanoate:NADP+ oxidoreductase (isomerizing) (EC 1.1.1.86), encoded by STMMW_38841 or MetaCyc_GH9O_4844_MONOMER.
- 2,3-dihydroxy-3-methylbutanoate <-> H2O + 3-methyl-2-oxobutanoate in the intracellular. 2,3-Dihydroxy-3-methylbutanoate hydro-lyase (EC 4.2.1.9), encoded by STMMW_35201 or STMMW_38791 or MetaCyc_GH9O_4839_MONOMER.
- 3-methyl-2-oxobutanoate + L-glutamate <-> L-valine zwitterion + 2-oxoglutarate in the intracellular. L-Valine:2-oxoglutarate aminotransferase (EC 2.6.1.42, 2.6.1.6), encoded by STMMW_38781 or STMMW_23531 or STMMW_36531 or MetaCyc_GH9O_4838_MONOMER.
- (6R)-5,10-methylenetetrahydrofolate + H2O + 3-methyl-2-oxobutanoate <-> (6S)-5,6,7,8-tetrahydrofolate + 2-dehydropantoate in the intracellular. 5,10-Methylenetetrahydrofolate:3-methyl-2-oxobutanoate hydroxymethyltransferase (EC 2.1.2.11), encoded by STMMW_01881 or MetaCyc_GH9O_224_MONOMER.
- H(+) + NADPH + 2-dehydropantoate <-> NADP(+) + (R)-pantoate in the intracellular. (R)-Pantoate:NADP+ 2-oxidoreductase (EC 1.1.1.169), encoded by STMMW_05041 or STMMW_25891 or MetaCyc_GH9O_351_MONOMER.
- H(+) + diphosphate(3-) + AMP + (R)-pantothenate <-> beta-alanine zwitterion + ATP + (R)-pantoate in the intracellular. (R)-Pantoate:beta-alanine ligase (AMP-forming) (EC 6.3.2.1), encoded by STMMW_01871 or MetaCyc_GH9O_222_MONOMER.
- H(+) + L-aspartate(1-) <-> CO(2) + beta-alanine zwitterion in the intracellular. L-aspartate 1-carboxy-lyase (beta-alanine-forming) (EC 4.1.1.11, 4.1.1.15), encoded by STMMW_01861 or MetaCyc_GH9O_221_MONOMER.
- H2O + (R)-pantothenate <-> beta-alanine zwitterion + (R)-pantoate in the intracellular. Pantothenate amidohydrolase (EC 3.5.1.22), encoded by STMMW_01871.
- H(+) + diphosphate(3-) + AMP + (R)-4'-phosphopantothenate <-> beta-alanine zwitterion + (R)-4-phosphonatopantoate + ATP in the intracellular. (R)-4-phosphopantoate:beta-alanine ligase (AMP-forming) (EC 6.3.2.36), encoded by MetaCyc_GH9O_4618_MONOMER.
- H(+) + N-[(R)-4-phosphonatopantothenoyl]-L-cysteinate <-> CO(2) + D-pantetheine 4'-phosphate in the intracellular. N-[(R)-4'-Phosphopantothenoyl]-L-cysteine carboxy-lyase (EC 4.1.1.36), encoded by STMMW_37191 or MetaCyc_GH9O_4618_MONOMER.
- H2O + holo-[acyl-carrier protein] <-> apo-[acyl-carrier protein] + D-pantetheine 4'-phosphate in the intracellular. [Acyl-carrier-protein] 4'-pantetheine-phosphohydrolase (EC 3.1.4.14), encoded by STMMW_04731 or MetaCyc_GH9O_3177_MONOMER.
- CoA + apo-[acyl-carrier protein] <-> adenosine 3',5'-bisphosphate + holo-[acyl-carrier protein] in the intracellular. CoA:apo-[acyl-carrier-protein] pantetheinephosphotransferase (EC 2.7.8.-, 2.7.8.7), encoded by STMMW_25931 or STMMW_35721 or MetaCyc_GH9O_347_MONOMER or MetaCyc_GH9O_4438_MONOMER.
- H(+) + D-pantetheine 4'-phosphate + ADP <-> pantetheine + ATP in the intracellular. ATP:pantothenate 4'-phosphotransferase (EC 2.7.1.33, 2.7.1.34), encoded by STMMW_40981.
- H(+) + ATP + D-pantetheine 4'-phosphate <-> diphosphate(3-) + 3'-dephospho-CoA(2-) in the intracellular. ATP:pantetheine-4'-phosphate adenylyltransferase (EC 2.7.7.3), encoded by STMMW_37141 or MetaCyc_GH9O_4613_MONOMER.
- H(+) + CoA + ADP <-> ATP + 3'-dephospho-CoA(2-) in the intracellular. ATP:dephospho-CoA 3'-phosphotransferase (EC 2.7.1.24), encoded by STMMW_01461 or MetaCyc_GH9O_174_MONOMER.
- H2O + 3'-dephospho-CoA(2-) <-> 2 H(+) + AMP + D-pantetheine 4'-phosphate in the intracellular. Dephospho-CoA nucleotidohydrolase (EC 3.6.1.9), encoded by STMMW_37141.
- H(+) + diphosphate(3-) + AMP + N-[(R)-4-phosphonatopantothenoyl]-L-cysteinate <-> ATP + (R)-4'-phosphopantothenate + L-cysteine zwitterion in the intracellular. (R)-4'-Phosphopantothenate:L-cysteine ligase (EC 6.3.2.5), encoded by STMMW_37191.
- (R)-4'-phosphopantothenate + L-cysteine zwitterion + CTP(3-) <-> H(+) + diphosphate(3-) + CMP + N-[(R)-4-phosphonatopantothenoyl]-L-cysteinate in the intracellular. (R)-4'-Phosphopantothenate:L-cysteine ligase (EC 6.3.2.5), encoded by STMMW_37191 or MetaCyc_GH9O_4618_MONOMER.
- H(+) + N-[(R)-4-phosphonatopantothenoyl]-L-cysteinate + ADP <-> ATP + N-[(R)-pantothenoyl]-L-cysteinate in the intracellular. ATP:pantothenate 4'-phosphotransferase (EC 2.7.1.33), encoded by STMMW_40981.
- H(+) + (R)-4'-phosphopantothenate + ADP <-> ATP + (R)-pantothenate in the intracellular. ATP:pantothenate 4'-phosphotransferase (EC 2.7.1.33), encoded by STMMW_40981 or MetaCyc_GH9O_5116_MONOMER.
- H(+) + NADH(2-) + uracil <-> 5,6-dihydrouracil + NAD(+) in the intracellular. 5,6-Dihydrouracil:NAD+ oxidoreductase (EC 1.3.1.1), encoded by MetaCyc_GH9O_827_MONOMER.